Pathway: O-Antigen repeat unit biosynthesis - Salmonella enterica subsp. enterica serovar Heidelberg B182
KEGG pathway shb00542
Organism: Salmonella enterica subsp. enterica serovar Heidelberg B182 (Prokaryotes > Bacteria > Enterobacteria > Salmonella)
Genes are placed on KEGG's reference pathway by orthology. The organism may not use every step.
Class: Metabolism > Glycan biosynthesis and metabolism

[Genes]
* SU5_034: Undecaprenyl-phosphate N-acetylglucosaminyl [K02851; EC 2.7.8.33, 2.7.8.35]
